AGORA2 Acinetobacter baumannii ABNIH11: Phenylalanine metabolism
Organism: Acinetobacter baumannii ABNIH11
18 reactions and 24 genes.

- D-Erythrose 4-phosphate + H2O + Phosphoenolpyruvate => 2-Dehydro-3-deoxy-D-arabino-heptonate 7-phosphate + phosphate in the cytosol. 3-deoxy-D-arabino-heptulosonate 7-phosphate synthetase (EC 4.1.2.15), encoded by unknown gene and (ABNIH11_RS27945 or ABNIH11_RS26380) and unknown gene.
- 2-Dehydro-3-deoxy-D-arabino-heptonate 7-phosphate => 3-Dehydroquinate + phosphate in the cytosol. 3-dehydroquinate synthase (EC 4.2.3.4), encoded by ABNIH11_RS23610.
- 3-Dehydroquinate => 3-Dehydroshikimate + H2O in the cytosol. 3-dehydroquinate dehydratase, irreversible (EC 4.2.1.10), encoded by ABNIH11_RS38730 or ABNIH11_RS24730.
- 3-Dehydroshikimate => Protocatechuate + H2O in the cytosol. 3-Dehydroshikimate hydro-lyase (EC 4.2.1.118), encoded by ABNIH11_RS38725.
- 3-Dehydroshikimate + H+ + NADPH <=> NADP+ + Shikimate in the cytosol. shikimate dehydrogenase (EC 1.1.1.25), encoded by ABNIH11_RS38470.
- ATP + Shikimate => ADP + H+ + Shikimate 5-phosphate in the cytosol. shikimate kinase (EC 2.7.1.71), encoded by 1094475.3.577_1.peg.
- Phosphoenolpyruvate + Shikimate 5-phosphate <=> 5-O-(1-Carboxyvinyl)-3-phosphoshikimate + phosphate in the cytosol. 3-phosphoshikimate 1-carboxyvinyltransferase (EC 2.5.1.19), encoded by 1094475.3.2944_23_6.peg.
- 5-O-(1-Carboxyvinyl)-3-phosphoshikimate => chorismate + phosphate in the cytosol. chorismate synthase (EC 4.2.3.5), encoded by 1094475.3.1177.peg.
- chorismate => Prephenate in the cytosol. chorismate mutase (EC 5.4.99.5), encoded by 1094475.3.2943_10_13.peg.
- L-Arogenate + Oxaloacetate <=> L-aspartate + Prephenate in the cytosol. L-arogenate:2-oxoglutarate aminotransferase (EC 2.6.1.57), encoded by 1094475.3.1570_20.peg or 1094475.3.1882_16.peg or 1094475.3.1998_21.peg or 1094475.3.2013_21.peg or 1094475.3.2327_21.peg or 1094475.3.2491_21.peg or 1094475.3.2735_21.peg or 1094475.3.3398_21.peg or 1094475.3.783_21.peg.
- H+ + Prephenate => CO2 + H2O + keto-phenylpyruvate in the cytosol. prephenate dehydratase (EC 4.2.1.51), encoded by 1094475.3.2943_10_13.peg.
- 2-Oxoglutarate + L-phenylalanine <=> L-glutamate + keto-phenylpyruvate in the cytosol. Phenylalanine Transaminase (EC 2.6.1.1, 2.6.1.42, 2.6.1.5, 2.6.1.57, 2.6.1.58, 2.6.1.9), encoded by 1094475.3.1570_20.peg or 1094475.3.1882_16.peg or 1094475.3.1998_21.peg or 1094475.3.2013_21.peg or 1094475.3.2327_21.peg or 1094475.3.2491_21.peg or 1094475.3.2735_21.peg or 1094475.3.3398_21.peg or 1094475.3.783_21.peg.
- O2 + keto-phenylpyruvate => 2-Hydroxyphenylacetate + CO2 in the cytosol. Phenylpyruvate:Oxygen Oxidoreductase (Hydroxylating, Decarboxylating) (EC 1.13.11.27), encoded by ABNIH11_RS32825.
- Pyrroloquinoline-quinone + Quinate => 3-Dehydroquinate + Reduced pyrroloquinoline-quinone in the cytosol. Quinate:pyrroloquinoline-quinone 5-oxidoreductase (EC 1.1.99.25), encoded by ABNIH11_RS38715.
- H2O + NAD+ + phenylacetaldehyde => 2 H+ + NADH + phenylacetate in the cytosol. Phenylacetaldehyde:NAD+ Oxidoreductase Phenylalanine Metabolism Styrene Degradation (EC 1.2.1.5), encoded by ABNIH11_RS38785.
- ATP + CoA + phenylacetate => AMP + phenylacetyl-CoA(4-) + Diphosphate in the cytosol. Phenylacetate Coenzyme A Ligase (EC 6.2.1.30), encoded by ABNIH11_RS24915.
- H2O + O2 + phenylacetyl-CoA(4-) => cis-dihydrodiol derivative of phenylacetyl-CoA in the cytosol. predicted multicomponent oxygenase/reductase subunit for phenylacetic acid degradation (EC 1.14.13.149), no gene assigned.
- CoA + cis-dihydrodiol derivative of phenylacetyl-CoA + H2O => Acetyl-CoA + 3-hydroxyadipyl-CoA in the cytosol. Beta-ketoadipyl-CoA thiolase (EC 2.3.1.16), no gene assigned.